Pathway: Teichoic acid biosynthesis - Escherichia coli O25b:K100:H4-ST131 EC958 (UPEC)
KEGG pathway ecos00552
Organism: Escherichia coli O25b:K100:H4-ST131 EC958 (UPEC) (Prokaryotes > Bacteria > Enterobacteria > Escherichia)
Projected from a reference pathway through KEGG orthologs, so not all of it need apply to this organism.
Class: Metabolism > Glycan biosynthesis and metabolism

[Reactions]
di-trans,poly-cis-Undecaprenyl diphosphate => di-trans,poly-cis-Undecaprenyl phosphate. di-trans,poly-cis-Undecaprenyl diphosphate + H2O <=> di-trans,poly-cis-Undecaprenyl phosphate + Orthophosphate (R05627, EC 3.6.1.27). Catalysed by undecaprenyl-diphosphatase: bacA (EC958_3462); undecaprenyl-diphosphatase: ybjG (EC958_0953).
UDP-N-acetyl-D-glucosamine + di-trans,poly-cis-Undecaprenyl phosphate => N-Acetyl-alpha-D-glucosaminyl-diphospho-ditrans,octacis-undecaprenol. UDP-N-acetyl-D-glucosamine + di-trans,poly-cis-Undecaprenyl phosphate <=> N-Acetyl-alpha-D-glucosaminyl-diphospho-ditrans,octacis-undecaprenol + UMP (R12859, EC 2.7.8.33). Catalysed by UDP-GlcNAc:undecaprenyl-phosphate/decaprenyl-phosphate GlcNAc-1-phosphate transferase: EC958_4246.
